Metabolic pathways - Geotalea daltonii (part 5 of 7)
KEGG pathway geo01100
Organism: Geotalea daltonii (Prokaryotes > Bacteria > Thermodesulfobacteriota > Geotalea)
Derived from the reference map by orthology, which does not show that the pathway is active here.

## Isoleucine biosynthesis, pyruvate => 2-oxobutanoate (module M00535, partly present)
4) D-erythro-3-Methylmalate <=> 2-Oxobutanoate. 2-Oxobutanoate + CO2 + NADH + H+ <=> D-erythro-3-Methylmalate + NAD+ (R00994, EC 1.1.1.85). Catalysed by 3-isopropylmalate dehydrogenase: leuB.

## Und-P-alpha-L-Ara4N biosynthesis, UDP-Glc => UDP-L-Ara4FN => Und-P-alpha-L-Ara4N (module M00761, partly present)
1) UDP-glucose <=> UDP-glucuronate. Reaction R00286 (ugd), as in step 1 of module M00999.
2) UDP-glucuronate <=> UDP-L-Ara4O. Reaction R07658. No gene is listed for this step.
3) UDP-L-Ara4O <=> UDP-L-Ara4N. Reaction R07659. No gene is listed for this step.
4) UDP-L-Ara4N <=> UDP-L-Ara4FN. Reaction R07660. No gene is listed for this step.
5) UDP-L-Ara4FN <=> Undecaprenyl phosphate alpha-L-Ara4FN. UDP-L-Ara4FN + di-trans,poly-cis-Undecaprenyl phosphate <=> Undecaprenyl phosphate alpha-L-Ara4FN + UDP (R07661, EC 2.4.2.53). Catalysed by undecaprenyl-phosphate 4-deoxy-4-formamido-L-arabinose transferase: arnC (Geob_1551).
6) Undecaprenyl phosphate alpha-L-Ara4FN <=> Undecaprenyl phosphate alpha-L-Ara4N. Undecaprenyl phosphate alpha-L-Ara4FN + H2O <=> Undecaprenyl phosphate alpha-L-Ara4N + Formate (R07662, EC 3.5.1.-). Catalysed by undecaprenyl phosphate-alpha-L-ara4FN deformylase: arnD (Geob_1547).

## Trehalose biosynthesis, D-glucose-1P => trehalose (module M00565, partly present)
1) D-Glucose 1-phosphate <=> ADP-glucose. Reaction R00948. No gene is listed for this step.
2) ADP-glucose <=> Amylose. ADP-glucose + Amylose <=> ADP + Amylose (R02421, EC 2.4.1.21). Catalysed by starch synthase: glgA (Geob_1010).
3) Amylose <=> Starch. Reaction R02110. No gene is listed for this step.
4) Starch <=> Maltodextrin. Reaction R11261. No gene is listed for this step.
5) Maltodextrin <=> 1-alpha-D-[(1->4)-alpha-D-Glucosyl](n-1)-alpha-D-glucopyranoside (R01824, EC 5.4.99.15). Catalysed by (1->4)-alpha-D-glucan 1-alpha-D-glucosylmutase: Geob_1217.
6) 1-alpha-D-[(1->4)-alpha-D-Glucosyl](n-1)-alpha-D-glucopyranoside <=> alpha,alpha-Trehalose. 1-alpha-D-[(1->4)-alpha-D-Glucosyl](n-1)-alpha-D-glucopyranoside + H2O <=> alpha,alpha-Trehalose + Maltodextrin (R11256, EC 3.2.1.141). Catalysed by maltooligosyltrehalose trehalohydrolase: treZ-1 (Geob_1215), treZ-2 (Geob_3239).

## Cysteine biosynthesis, methionine => cysteine (module M00609, partly present)
1) L-Methionine <=> S-Adenosyl-L-methionine. Reaction R00177 (metK-3, metK-1, metK-2), as in step 1 of module M00035.
2) S-Adenosyl-L-methionine <=> S-Adenosyl-L-homocysteine (R10404, EC 2.1.1.-). Catalysed by putative AdoMet-dependent methyltransferase: Geob_2035.
3) S-Adenosyl-L-homocysteine <=> S-Ribosyl-L-homocysteine. S-Adenosyl-L-homocysteine + H2O <=> S-Ribosyl-L-homocysteine + Adenine (R00194, EC 3.2.2.9). Catalysed by adenosylhomocysteine nucleosidase: Geob_2288.
4) S-Ribosyl-L-homocysteine <=> L-Homocysteine. Reaction R01291. No gene is listed for this step.
5) L-Homocysteine <=> L-Cystathionine. Reaction R10305. No gene is listed for this step.
6) L-Cystathionine <=> L-Cysteine. Reaction R01001. No gene is listed for this step.

## Thiamine salvage pathway, HMP/HET => TMP (module M00899, partly present)
1) 5-(2-Hydroxyethyl)-4-methylthiazole <=> 4-Methyl-5-(2-phosphooxyethyl)thiazole. Reaction R04448. No gene is listed for this step.
2) New starting compound: 4-Amino-5-hydroxymethyl-2-methylpyrimidine <=> 4-Amino-2-methyl-5-(phosphooxymethyl)pyrimidine. ATP + 4-Amino-5-hydroxymethyl-2-methylpyrimidine <=> ADP + 4-Amino-2-methyl-5-(phosphooxymethyl)pyrimidine (R03471, EC 2.7.1.49). Catalysed by hydroxymethylpyrimidine kinase / phosphomethylpyrimidine kinase / thiamine-phosphate diphosphorylase: thiE_thiD.
3) 4-Amino-2-methyl-5-(phosphooxymethyl)pyrimidine <=> 4-Amino-5-hydroxymethyl-2-methylpyrimidine diphosphate. Reaction R04509 (thiE_thiD), as in step 7 of module M00127.
4) 4-Amino-5-hydroxymethyl-2-methylpyrimidine diphosphate + 4-Methyl-5-(2-phosphooxyethyl)thiazole <=> Thiamin monophosphate. 4-Amino-5-hydroxymethyl-2-methylpyrimidine diphosphate + 4-Methyl-5-(2-phosphooxyethyl)thiazole <=> Diphosphate + Thiamin monophosphate (R03223, EC 2.5.1.3). Catalysed by thiamine-phosphate pyrophosphorylase: tenI; hydroxymethylpyrimidine kinase / phosphomethylpyrimidine kinase / thiamine-phosphate diphosphorylase: thiE_thiD.

## Polyamine biosynthesis, arginine => agmatine => putrescine => spermidine (module M00133, partly present)
1) L-Arginine <=> Agmatine. L-Arginine <=> Agmatine + CO2 (R00566, EC 4.1.1.19). Catalysed by arginine decarboxylase: speA (Geob_1678).
2) Agmatine <=> Putrescine. Reaction R01157. No gene is listed for this step.
3) New starting compound: S-Adenosyl-L-methionine <=> S-Adenosylmethioninamine. Reaction R00178. No gene is listed for this step.
4) S-Adenosylmethioninamine + Putrescine <=> Spermidine. S-Adenosylmethioninamine + Putrescine <=> 5'-Methylthioadenosine + Spermidine (R01920, EC 2.5.1.16). Catalysed by spermidine synthase: Geob_0059.

## Propanoyl-CoA metabolism, propanoyl-CoA => succinyl-CoA (module M00741, partly present)
1) Propanoyl-CoA <=> (S)-Methylmalonyl-CoA. Reaction R01859. No gene is listed for this step.
2) (S)-Methylmalonyl-CoA <=> (R)-Methylmalonyl-CoA. (R)-Methylmalonyl-CoA <=> (S)-Methylmalonyl-CoA (R02765, EC 5.1.99.1). Catalysed by methylmalonyl-CoA/ethylmalonyl-CoA epimerase: mceE (Geob_0841).
3) (R)-Methylmalonyl-CoA <=> Succinyl-CoA (R00833, EC 5.4.99.2). Catalysed by methylmalonyl-CoA mutase, N-terminal domain: Geob_0840; methylmalonyl-CoA mutase, C-terminal domain: Geob_3142.

## Galactose degradation, Leloir pathway, galactose => alpha-D-glucose-1P (module M00632, partly present)
1) D-Galactose <=> alpha-D-Galactose. Reaction R10619. No gene is listed for this step.
2) alpha-D-Galactose <=> alpha-D-Galactose 1-phosphate. Reaction R01092. No gene is listed for this step.
3) alpha-D-Galactose 1-phosphate + UDP-glucose <=> UDP-alpha-D-galactose + D-Glucose 1-phosphate. UDP-glucose + alpha-D-Galactose 1-phosphate <=> D-Glucose 1-phosphate + UDP-alpha-D-galactose (R00955, EC 2.7.7.12). Catalysed by UDPglucose--hexose-1-phosphate uridylyltransferase: galT (Geob_1009).
4) UDP-alpha-D-galactose <=> UDP-glucose. UDP-glucose <=> UDP-alpha-D-galactose (R00291, EC 5.1.3.2). Catalysed by UDP-glucose 4-epimerase: galE (Geob_0284).

## dTDP-L-olivose biosynthesis (module M00801, partly present)
1) dTDP-4-oxo-6-deoxy-D-glucose <=> dTDP-3,4-dioxo-2,6-dideoxy-D-glucose. dTDP-4-oxo-6-deoxy-D-glucose <=> dTDP-3,4-dioxo-2,6-dideoxy-D-glucose + H2O (R05518, EC 4.2.1.159). Catalysed by dTDP-4-dehydro-6-deoxy-alpha-D-glucopyranose 2,3-dehydratase: Geob_0428.
2) dTDP-3,4-dioxo-2,6-dideoxy-D-glucose <=> dTDP-4-oxo-2,6-dideoxy-D-glucose. dTDP-3,4-dioxo-2,6-dideoxy-D-glucose + NADPH + H+ <=> dTDP-4-oxo-2,6-dideoxy-D-glucose + NADP+ (R05526, EC 1.1.1.384). Catalysed by dTDP-3,4-didehydro-2,6-dideoxy-alpha-D-glucose 3-reductase: Geob_0429.
3) dTDP-4-oxo-2,6-dideoxy-D-glucose <=> dTDP-4-oxo-2,6-dideoxy-L-mannose. Reaction R08597. No gene is listed for this step.
4) dTDP-4-oxo-2,6-dideoxy-L-mannose <=> dTDP-L-olivose. Reaction R06434. No gene is listed for this step.

## UDP-L-FucNAc biosynthesis, UDP-GlcNAc => UDP-L-FucNAc (module M00923, partly present)
1) UDP-N-acetyl-alpha-D-glucosamine <=> UDP-2-acetamido-2,6-dideoxy-beta-L-arabino-hexos-4-ulose. UDP-N-acetyl-alpha-D-glucosamine <=> UDP-2-acetamido-2,6-dideoxy-beta-L-arabino-hexos-4-ulose + H2O (R09697, EC 4.2.1.115). Catalysed by UDP-N-acetylglucosamine 4,6-dehydratase: wbjB-1 (Geob_1458), wbjB-2 (Geob_2134).
2) UDP-2-acetamido-2,6-dideoxy-beta-L-arabino-hexos-4-ulose <=> UDP-2-acetamido-2,6-dideoxy-beta-L-lyxo-4-hexulose. Reaction R12553. No gene is listed for this step.
3) UDP-2-acetamido-2,6-dideoxy-beta-L-lyxo-4-hexulose <=> UDP-2-acetamido-2,6-dideoxy-beta-L-talose. Reaction R12552. No gene is listed for this step.
4) UDP-2-acetamido-2,6-dideoxy-beta-L-talose <=> UDP-N-acetyl-beta-L-fucosamine (R10676, EC 5.1.3.28). Catalysed by UDP-N-acetyl-L-fucosamine synthase: wbjD, Geob_2136.

## Guanine ribonucleotide degradation, GMP => Urate (module M00959, partly present)
1) GMP <=> Guanosine. GMP + H2O <=> Guanosine + Orthophosphate (R01227, EC 3.1.3.5, 3.1.3.-). Catalysed by 5'/3'-nucleotidase: surE; GMP/IMP 5'-nucleotidase: Geob_2682.
2) Guanosine <=> Guanine. Guanosine + Orthophosphate <=> Guanine + alpha-D-Ribose 1-phosphate (R02147, EC 2.4.2.1). Catalysed by purine-nucleoside/S-methyl-5'-thioadenosine phosphorylase / adenosine deaminase: Geob_1028; purine/pyrimidine-nucleoside phosphorylase: Geob_2992.
3) Guanine <=> Xanthine. Reaction R01676. No gene is listed for this step.
4) Xanthine <=> Urate. Reaction R02103 or R02107. No gene is listed for this step.

## GDP-DDmanHep biosynthesis, sedoheptulose-7P => GDP-DDmanHep (module M01028, partly present)
1) Sedoheptulose 7-phosphate <=> D-glycero-alpha-D-manno-Heptose 7-phosphate (R09769, EC 5.3.1.28). Catalysed by D-sedoheptulose 7-phosphate isomerase: gmhA.
2) D-glycero-alpha-D-manno-Heptose 7-phosphate <=> D-glycero-alpha-D-manno-Heptose 1,7-bisphosphate. Reaction R09770. No gene is listed for this step.
3) D-glycero-alpha-D-manno-Heptose 1,7-bisphosphate <=> D-glycero-alpha-D-manno-Heptose 1-phosphate. D-glycero-alpha-D-manno-Heptose 1,7-bisphosphate + H2O <=> D-glycero-alpha-D-manno-Heptose 1-phosphate + Orthophosphate (R09771, EC 3.1.3.83). Catalysed by D-glycero-D-manno-heptose 1,7-bisphosphate phosphatase: gmhB.
4) D-glycero-alpha-D-manno-Heptose 1-phosphate <=> GDP-D-glycero-alpha-D-manno-heptose. Reaction R09772. No gene is listed for this step.

## Further reactions
Hexanoyl-CoA <=> trans-Hex-2-enoyl-CoA. Hexanoyl-CoA + FAD <=> trans-Hex-2-enoyl-CoA + FADH2 (R04751, EC 1.3.8.1). Catalysed by butyryl-CoA dehydrogenase: Geob_2186.
3-Oxohexanoyl-CoA <=> Butanoyl-CoA + Acetyl-CoA. Acetyl-CoA + Butanoyl-CoA <=> CoA + 3-Oxohexanoyl-CoA (R01177, EC 2.3.1.9). Catalysed by acetyl-CoA C-acetyltransferase: bamN (Geob_0243).
Butanoyl-CoA <=> Crotonoyl-CoA. Butanoyl-CoA + FAD <=> FADH2 + Crotonoyl-CoA (R01175, EC 1.3.8.1). Catalysed by butyryl-CoA dehydrogenase: Geob_2186.
Crotonoyl-CoA <=> (S)-3-Hydroxybutanoyl-CoA. (S)-3-Hydroxybutanoyl-CoA <=> Crotonoyl-CoA + H2O (R03026, EC 4.2.1.150). Catalysed by short-chain-enoyl-CoA hydratase: Geob_0245, Geob_3141, Geob_3144.
Acetoacetyl-CoA <=> Acetyl-CoA. 2 Acetyl-CoA <=> CoA + Acetoacetyl-CoA (R00238, EC 2.3.1.9). Catalysed by acetyl-CoA C-acetyltransferase: bamN.
2-Hydroxymuconate <=> gamma-Oxalocrotonate (R03966, EC 5.3.2.6). Catalysed by 4-oxalocrotonate tautomerase: Geob_1616.
2-Hydroxy-5-methyl-cis,cis-muconate <=> 2-Oxo-5-methyl-cis-muconate (R05389, EC 5.3.2.6). Catalysed by 4-oxalocrotonate tautomerase: Geob_1616.
2-Oxoglutarate + Acetyl-CoA <=> (R)-2-Hydroxybutane-1,2,4-tricarboxylate. Acetyl-CoA + H2O + 2-Oxoglutarate <=> (R)-2-Hydroxybutane-1,2,4-tricarboxylate + CoA (R00271, EC 2.3.3.14). Catalysed by homocitrate synthase NifV: nifV (Geob_2573).
(2S)-Ethylmalonyl-CoA <=> (2R)-Ethylmalonyl-CoA (R09979, EC 5.1.99.1). Catalysed by methylmalonyl-CoA/ethylmalonyl-CoA epimerase: mceE.
2-Oxoglutarate <=> L-Glutamate. L-Glutamate + NADP+ + H2O <=> 2-Oxoglutarate + Ammonia + NADPH + H+ (R00248, EC 1.4.1.13, 1.4.1.4). Catalysed by glutamate dehydrogenase (NADP+): gdhA (Geob_2399); glutamate synthase (NADPH) large chain: gltS (Geob_1318).
D-Erythrose 4-phosphate + Glycerone phosphate <=> Sedoheptulose 1,7-bisphosphate. Sedoheptulose 1,7-bisphosphate <=> Glycerone phosphate + D-Erythrose 4-phosphate (R01829, EC 4.1.2.13). Catalysed by fructose-bisphosphate aldolase, class II: Geob_1850.
5'-Methylthioadenosine <=> 5-Methylthio-D-ribose. 5'-Methylthioadenosine + H2O <=> Adenine + 5-Methylthio-D-ribose (R01401, EC 3.2.2.9). Catalysed by adenosylhomocysteine nucleosidase: Geob_2288.
5'-Methylthioadenosine <=> S-Methyl-5-thio-D-ribose 1-phosphate. 5'-Methylthioadenosine + Orthophosphate <=> Adenine + S-Methyl-5-thio-D-ribose 1-phosphate (R01402, EC 2.4.2.28). Catalysed by 5'-methylthioadenosine phosphorylase: mtaP (Geob_3544); purine-nucleoside/S-methyl-5'-thioadenosine phosphorylase / adenosine deaminase: Geob_1028.
S-Methyl-5-thio-D-ribose 1-phosphate <=> S-Methyl-5-thio-D-ribulose 1-phosphate (R04420, EC 5.3.1.23). Catalysed by methylthioribose-1-phosphate isomerase: mtnA (Geob_0383).
trans-Anhydromevalonate 5-phosphate <=> Isopentenyl phosphate. trans-Anhydromevalonate 5-phosphate <=> Isopentenyl phosphate + CO2 (R12895, EC 4.1.1.126). Catalysed by flavin prenyltransferase: Geob_0137, Geob_0419.
Dolichyl phosphate D-mannose + [Protein]-L-serine <=> (Man)1 (Ser/Thr)1. Dolichyl phosphate D-mannose + [Protein]-L-serine <=> Dolichyl phosphate + G13027 (R07620, EC 2.4.1.109). Catalysed by dolichyl-phosphate-mannose-protein mannosyltransferase: Geob_0316.
alpha-D-Glucose 6-phosphate <=> beta-D-Glucose 6-phosphate (R02739, EC 5.3.1.9). Catalysed by glucose-6-phosphate isomerase: pgi, Geob_1666.
2-Phosphoglycolate <=> Glycolate. 2-Phosphoglycolate + H2O <=> Glycolate + Orthophosphate (R01334, EC 3.1.3.18). Catalysed by phosphoglycolate phosphatase: Geob_0130, Geob_2183, Geob_3468.
Glycolate + Oxygen <=> Glyoxylate + Hydrogen peroxide (R00475, EC 1.1.3.15). Catalysed by glycolate dehydrogenase FAD-linked subunit: larD (Geob_0834), Geob_0965; glycolate dehydrogenase iron-sulfur subunit: larF (Geob_0835).
Uridine <=> alpha-D-Ribose 1-phosphate. Uridine + Orthophosphate <=> Uracil + alpha-D-Ribose 1-phosphate (R01876, EC 2.4.2.2). Catalysed by purine/pyrimidine-nucleoside phosphorylase: Geob_2992.
Demethylmenaquinol <=> Menaquinol. Demethylmenaquinol + S-Adenosyl-L-methionine <=> Menaquinol + S-Adenosyl-L-homocysteine (R09736, EC 2.1.1.163). Catalysed by demethylmenaquinone methyltransferase / 2-methoxy-6-polyprenyl-1,4-benzoquinol methylase: Geob_2308.
N-Succinyl-2-L-amino-6-oxoheptanedioate <=> N-Succinyl-LL-2,6-diaminoheptanedioate. N-Succinyl-LL-2,6-diaminoheptanedioate + 2-Oxoglutarate <=> N-Succinyl-2-L-amino-6-oxoheptanedioate + L-Glutamate (R04475, EC 2.6.1.17). Catalysed by acetylornithine/N-succinyldiaminopimelate aminotransferase: argD.
Phenylacetic acid <=> Phenylacetyl-CoA. ATP + Phenylacetic acid + CoA <=> AMP + Diphosphate + Phenylacetyl-CoA (R02539, EC 6.2.1.30). Catalysed by phenylacetate-CoA ligase: paaK-4 (Geob_0161), paaK-3 (Geob_1062), paaK-2 (Geob_2796), paaK-1 (Geob_2804).
(3S)-3-Hydroxyadipyl-CoA <=> 3-Oxoadipyl-CoA. (3S)-3-Hydroxyadipyl-CoA + NAD+ <=> 3-Oxoadipyl-CoA + NADH + H+ (R06941, EC 1.1.1.157). Catalysed by 3-hydroxybutyryl-CoA dehydrogenase: Geob_0162, Geob_0170, Geob_0221, Geob_0244.
L-Formylkynurenine <=> L-Kynurenine. L-Formylkynurenine + H2O <=> Formate + L-Kynurenine (R01959, EC 3.5.1.9). Catalysed by arylformamidase: Geob_1077.
(Z)-But-2-ene-1,2,3-tricarboxylate <=> (2S,3R)-3-Hydroxybutane-1,2,3-tricarboxylate. (2S,3R)-3-Hydroxybutane-1,2,3-tricarboxylate <=> (Z)-But-2-ene-1,2,3-tricarboxylate + H2O (R04425, EC 4.2.1.99). Catalysed by aconitate hydratase 2 / 2-methylisocitrate dehydratase: acnB.
L-Leucine <=> 4-Methyl-2-oxopentanoate. L-Leucine + 2-Oxoglutarate <=> 4-Methyl-2-oxopentanoate + L-Glutamate (R01090, EC 2.6.1.42). Catalysed by branched-chain amino acid aminotransferase: ilvE.
Oxaloacetate <=> L-Aspartate. L-Aspartate + 2-Oxoglutarate <=> Oxaloacetate + L-Glutamate (R00355, EC 2.6.1.1). Catalysed by aspartate aminotransferase: Geob_1822.
Pyruvate <=> L-Alanine. L-Alanine + 2-Oxoglutarate <=> Pyruvate + L-Glutamate (R00258, EC 2.6.1.2). Catalysed by alanine-synthesizing transaminase: Geob_0931.
CO2 <=> Formylmethanofuran. Formylmethanofuran + 2 Oxidized ferredoxin + H2O <=> Methanofuran + 2 Reduced ferredoxin + CO2 + 2 H+ (R03015, EC 1.2.7.12). Catalysed by formylmethanofuran dehydrogenase subunit E: Geob_2236.
N-Acetyl-L-citrulline <=> L-Citrulline. N-Acetyl-L-citrulline + H2O <=> Acetate + L-Citrulline (R09107, EC 3.5.1.16). Catalysed by acetylornithine deacetylase: argE.
Anthraniloyl-CoA <=> 2-Methylquinolin-4-ol. Anthraniloyl-CoA + 2 Malonyl-CoA <=> 2-Methylquinolin-4-ol + 3 CO2 + 3 CoA (R12049, EC 2.3.1.-). Catalysed by acyl carrier protein: acpP-1 (Geob_1905), acpP-2 (Geob_2615).
Indoleglycerol phosphate <=> Indole. Indoleglycerol phosphate <=> Indole + D-Glyceraldehyde 3-phosphate (R02340, EC 4.2.1.20). Catalysed by tryptophan synthase alpha chain: trpA; tryptophan synthase beta chain: trpB1.
Nitrogen <=> Ammonia. 16 ATP + Nitrogen + 8 Reduced ferredoxin + 8 H+ + 16 H2O <=> 16 Orthophosphate + 16 ADP + 8 Oxidized ferredoxin + 2 Ammonia + Hydrogen (R05185, EC 1.18.6.1). Catalysed by nitrogenase molybdenum-iron protein alpha chain: Geob_2460, Geob_2500, Geob_2539, nifD (Geob_2575); nitrogenase iron protein NifH: Geob_2458, nifH (Geob_2574); nitrogenase molybdenum-iron protein beta chain: Geob_2461, Geob_2467, Geob_2491, Geob_2501, Geob_2540, nifK (Geob_2577).
Nitric oxide <=> Nitrous oxide. 2 Nitric oxide + 2 Ferrocytochrome c + 2 H+ <=> Nitrous oxide + 2 Ferricytochrome c + H2O (R00294, EC 1.7.2.5). Catalysed by nitric oxide reductase subunit B: norZ (Geob_0018).
D-Glucose 1-phosphate <=> UDP-glucose. UTP + D-Glucose 1-phosphate <=> Diphosphate + UDP-glucose (R00289, EC 2.7.7.9). Catalysed by UTP--glucose-1-phosphate uridylyltransferase: galU (Geob_1802).
D-Glyceraldehyde 3-phosphate <=> 3-Phospho-D-glycerate. D-Glyceraldehyde 3-phosphate + NADP+ + H2O <=> 3-Phospho-D-glycerate + NADPH + H+ (R01058, EC 1.2.1.9). Catalysed by glyceraldehyde-3-phosphate dehydrogenase (NADP+): Geob_3657.
Thiamin monophosphate <=> Thiamine. Thiamin monophosphate + H2O <=> Thiamine + Orthophosphate (R02135, EC 3.1.3.1). Catalysed by alkaline phosphatase: Geob_1206.
L-Threonine <=> 2-Oxobutanoate. L-Threonine <=> 2-Oxobutanoate + Ammonia (R00996, EC 4.3.1.19). Catalysed by threonine dehydratase: tdcB (Geob_0703).
7,8-Dihydroneopterin 3'-triphosphate <=> 6-Pyruvoyltetrahydropterin. 7,8-Dihydroneopterin 3'-triphosphate <=> 6-Pyruvoyltetrahydropterin + Triphosphate (R04286, EC 4.2.3.12). Catalysed by 6-pyruvoyltetrahydropterin/6-carboxytetrahydropterin synthase: queD.
Ammonia <=> L-Glutamine. ATP + L-Glutamate + Ammonia <=> ADP + Orthophosphate + L-Glutamine (R00253, EC 6.3.1.2). Catalysed by glutamine synthetase: glnA (Geob_2993).
(2R)-3-Sulfolactate <=> 3-Sulfopyruvate. (2R)-3-Sulfolactate + NAD+ <=> 3-Sulfopyruvate + NADH + H+ (R07136, EC 1.1.1.37). Catalysed by malate dehydrogenase: mdh.
L-Arginine <=> L-Ornithine + Urea. L-Arginine + H2O <=> L-Ornithine + Urea (R00551, EC 3.5.3.1). Catalysed by arginase: Geob_1013.
D-Glyceraldehyde <=> D-Glycerate. D-Glyceraldehyde + H2O + Oxidized ferredoxin <=> D-Glycerate + H+ + Reduced ferredoxin (R08571, EC 1.2.7.5). Catalysed by aldehyde:ferredoxin oxidoreductase: Geob_0085, aorA-2 (Geob_0113), Geob_0260, aorA-1 (Geob_0269), Geob_1875, Geob_3259.
Propanoyl-CoA <=> Propenoyl-CoA. Electron-transferring flavoprotein + Propanoyl-CoA <=> Reduced electron-transferring flavoprotein + Propenoyl-CoA (R04432, EC 1.3.8.1). Catalysed by butyryl-CoA dehydrogenase: Geob_2186.
O-Phospho-L-homoserine <=> L-Threonine. O-Phospho-L-homoserine + H2O <=> L-Threonine + Orthophosphate (R01466, EC 4.2.3.1). Catalysed by threonine synthase: thrC (Geob_2683).
dTDP-3,4-dioxo-2,6-dideoxy-D-glucose <=> dTDP-3-amino-2,3,6-trideoxy-4-keto-D-glucose. dTDP-3,4-dioxo-2,6-dideoxy-D-glucose + L-Glutamate <=> dTDP-3-amino-2,3,6-trideoxy-4-keto-D-glucose + 2-Oxoglutarate (R06631, EC 2.6.1.-). Catalysed by dTDP-3-amino-2,3,6-trideoxy-4-keto-D-glucose/dTDP-3-amino-3,4,6-trideoxy-alpha-D-glucose/dTDP-2,6-dideoxy-D-kanosamine transaminase: Geob_0430.
L-Serine <=> Pyruvate. L-Serine <=> Pyruvate + Ammonia (R00220, EC 4.3.1.19). Catalysed by threonine dehydratase: tdcB.
8-Amino-7-(carboxyamino)nonanoate <=> Dethiobiotin. 8-Amino-7-(carboxyamino)nonanoate + ATP <=> Dethiobiotin + ADP + Orthophosphate (R12934, EC 6.3.3.3). Catalysed by dethiobiotin synthetase: bioD.
L-Histidine <=> Hercynine. L-Histidine + 3 S-Adenosyl-L-methionine + H+ <=> Hercynine + 3 S-Adenosyl-L-homocysteine (R01169, EC 2.1.1.44). Catalysed by L-histidine Nalpha-methyltransferase: Geob_1692.
Decaprenol phosphate + UDP-N-acetyl-D-glucosamine <=> GlcNAc-pyrophosphoryldecaprenol. UDP-N-acetyl-D-glucosamine + Decaprenol phosphate <=> UMP + GlcNAc-pyrophosphoryldecaprenol (R12075, EC 2.7.8.35). Catalysed by UDP-GlcNAc:undecaprenyl-phosphate/decaprenyl-phosphate GlcNAc-1-phosphate transferase: Geob_2139.
1D-myo-Inositol 3-phosphate <=> myo-Inositol. 1D-myo-Inositol 3-phosphate + H2O <=> myo-Inositol + Orthophosphate (R01187, EC 3.1.3.25). Catalysed by myo-inositol-1(or 4)-monophosphatase: hisN (Geob_1821).
1-Acyl-sn-glycerol 3-phosphate <=> Phosphatidate. Phosphatidate + CoA <=> 1-Acyl-sn-glycerol 3-phosphate + Acyl-CoA (R02241, EC 2.3.1.51). Catalysed by 1-acyl-sn-glycerol-3-phosphate acyltransferase: Geob_0405, Geob_3471, Geob_3798.
dTDP-3-oxo-4,6-dideoxy-D-glucose <=> dTDP-3-amino-3,4,6-trideoxy-D-glucose. dTDP-3-oxo-4,6-dideoxy-D-glucose + L-Glutamate <=> dTDP-3-amino-3,4,6-trideoxy-D-glucose + 2-Oxoglutarate (R06426, EC 2.6.1.106). Catalysed by dTDP-3-amino-2,3,6-trideoxy-4-keto-D-glucose/dTDP-3-amino-3,4,6-trideoxy-alpha-D-glucose/dTDP-2,6-dideoxy-D-kanosamine transaminase: Geob_0430.
dTDP-3-oxo-2,6-dideoxy-D-glucose <=> dTDP-2,6-dideoxy-D-kanosamine (R08928). Catalysed by dTDP-3-amino-2,3,6-trideoxy-4-keto-D-glucose/dTDP-3-amino-3,4,6-trideoxy-alpha-D-glucose/dTDP-2,6-dideoxy-D-kanosamine transaminase: Geob_0430.
(S)-1-Pyrroline-5-carboxylate <=> L-Proline. L-Proline + NAD+ <=> (S)-1-Pyrroline-5-carboxylate + NADH + H+ (R01248, EC 1.5.1.2). Catalysed by pyrroline-5-carboxylate reductase: proC.
3-Phospho-D-glycerate <=> 3-Phosphonooxypyruvate. 3-Phospho-D-glycerate + NAD+ <=> 3-Phosphonooxypyruvate + NADH + H+ (R01513, EC 1.1.1.95). Catalysed by D-3-phosphoglycerate dehydrogenase / 2-oxoglutarate reductase: serA (Geob_3435).
L-Glutamate <=> 4-Aminobutanoate. L-Glutamate <=> 4-Aminobutanoate + CO2 (R00261, EC 4.1.1.15). Catalysed by glutamate decarboxylase: Geob_1151.
Fe-coproporphyrin III <=> Heme. Fe-coproporphyrin III + 2 S-Adenosyl-L-methionine <=> Heme + 2 CO2 + 2 5'-Deoxyadenosine + 2 L-Methionine (R12002, EC 1.3.98.6). Catalysed by AdoMet-dependent heme synthase: Geob_0014.
L-Arogenate <=> L-Phenylalanine. L-Arogenate <=> L-Phenylalanine + H2O + CO2 (R00691, EC 4.2.1.51). Catalysed by chorismate mutase / prephenate dehydratase: pheA.
UDP-glucuronate <=> UDP-D-xylose. UDP-glucuronate <=> UDP-D-xylose + CO2 (R01384, EC 4.1.1.35). Catalysed by UDP-glucuronate decarboxylase: uxs (Geob_2928).
N-Acylsphingosine <=> Glucosylceramide. UDP-glucose + N-Acylsphingosine <=> UDP + Glucosylceramide (R01497, EC 2.4.1.80). Catalysed by ceramide glucosyltransferase: hpnI (Geob_3659).
Nitrite <=> Ammonia. Ammonia + 2 H2O + 6 Ferricytochrome c <=> Nitrite + 6 Ferrocytochrome c + 6 H+ (R05712, EC 1.7.2.2). Catalysed by nitrite reductase (cytochrome c-552): Geob_3111.
Starch <=> D-Glucose 1-phosphate. Starch + Orthophosphate <=> Amylose + D-Glucose 1-phosphate (R02111, EC 2.4.1.1). Catalysed by glycogen phosphorylase: Geob_0532, glgP (Geob_3462); 4-alpha-glucanotransferase: malQ (Geob_1889).
GDP-4-dehydro-6-deoxy-D-mannose <=> GDP-L-fucose. GDP-L-fucose + NADP+ <=> GDP-4-dehydro-6-deoxy-D-mannose + NADPH + H+ (R05692, EC 1.1.1.271). Catalysed by GDP-L-fucose synthase: fcl (Geob_2123).
Hexadecanoic acid <=> Palmitoyl-CoA. ATP + Hexadecanoic acid + CoA <=> AMP + Palmitoyl-CoA + Diphosphate (R01280, EC 6.2.1.3). Catalysed by long-chain-fatty-acid---CoA ligase: Geob_2951, Geob_3236, Geob_3432.
Ubiquinone + NADH + H+ => Ubiquinol + NAD+. Ubiquinone + NADH + H+ + 4 H+ <=> Ubiquinol + NAD+ + 4 H+ (R11945, EC 7.1.1.2). Catalysed by NADH-quinone oxidoreductase subunit A: nuoA-1 (Geob_0462), nuoA-2 (Geob_1262); NADH-quinone oxidoreductase subunit B: nuoB (Geob_0463); NADH-quinone oxidoreductase subunit C: nuoC (Geob_0464); NADH-quinone oxidoreductase subunit D: nuoD (Geob_0465); NADH-quinone oxidoreductase subunit E: bamG-1 (Geob_0217), bamG-2 (Geob_0233), nuoE-1 (Geob_0466), nuoE-2 (Geob_1264); NADH-quinone oxidoreductase subunit F: nuoF-1 (Geob_0467), nuoF-2 (Geob_1266); NADH-quinone oxidoreductase subunit G: nuoG-1 (Geob_0468), nuoG-2 (Geob_1267); NADH-quinone oxidoreductase subunit H: nuoH-1 (Geob_0469), nuoH-2 (Geob_1268); NADH-quinone oxidoreductase subunit I: nuoI-1 (Geob_0470), nuoI-2 (Geob_1270); NADH-quinone oxidoreductase subunit J: nuoJ-1 (Geob_0471), nuoJ-2 (Geob_1271); NADH-quinone oxidoreductase subunit K: nuoK-1 (Geob_0472), nuoK-2 (Geob_1272); NADH-quinone oxidoreductase subunit L: nuoL-1 (Geob_0473), nuoL-2 (Geob_1273); NADH-quinone oxidoreductase subunit M: nuoM-1 (Geob_0474), nuoM-2 (Geob_1274); NADH-quinone oxidoreductase subunit N: nuoN-1 (Geob_0475), nuoN-2 (Geob_1275); bidirectional [NiFe] hydrogenase diaphorase subunit: bamI-1 (Geob_0219), bamI-2 (Geob_0235); NADH-quinone oxidoreductase subunit B/C/D: nuoBCD (Geob_1263).
D-Ribose 5-phosphate <=> 5-Phospho-alpha-D-ribose 1-diphosphate. ATP + D-Ribose 5-phosphate <=> AMP + 5-Phospho-alpha-D-ribose 1-diphosphate (R01049, EC 2.7.6.1). Catalysed by ribose-phosphate pyrophosphokinase: prsA (Geob_1566).
Plastoquinol + Oxidized plastocyanin => Plastoquinone + Reduced plastocyanin. Plastoquinol + 2 Oxidized plastocyanin + 2 H+ <=> Plastoquinone + 2 Reduced plastocyanin + 4 H+ (R03817, EC 7.1.1.6). Catalysed by cytochrome b6-f complex iron-sulfur subunit: pcmE (Geob_0123), cbcO (Geob_1345).
2-Oxoadipate <=> Glutaryl-CoA. 2-Oxoadipate + CoA + NAD+ <=> Glutaryl-CoA + CO2 + NADH + H+ (R01933, EC 1.2.1.-). Catalysed by dihydrolipoyl dehydrogenase: lpdA-1; 2-oxoglutarate dehydrogenase E2 component (dihydrolipoamide succinyltransferase): sucB.
Malonyl-[acyl-carrier protein] + Hexadecanoyl-[acp] <=> 3-Oxostearoyl-[acp]. Hexadecanoyl-[acp] + Malonyl-[acyl-carrier protein] <=> 3-Oxostearoyl-[acp] + Acyl-carrier protein + CO2 (R07762, EC 2.3.1.179). Catalysed by 3-oxoacyl-[acyl-carrier-protein] synthase II: fabF-1, Geob_1912, fabF-2.
3-Oxostearoyl-[acp] <=> (3R)-3-Hydroxyoctadecanoyl-[acyl-carrier protein]. 3-Oxostearoyl-[acp] + NADPH + H+ <=> (3R)-3-Hydroxyoctadecanoyl-[acyl-carrier protein] + NADP+ (R07763, EC 1.1.1.100). Catalysed by 3-oxoacyl-[acyl-carrier protein] reductase: Geob_0099, fabG-1, fabG-2.
(3R)-3-Hydroxyoctadecanoyl-[acyl-carrier protein] <=> (2E)-Octadecenoyl-[acp]. (3R)-3-Hydroxyoctadecanoyl-[acyl-carrier protein] <=> (2E)-Octadecenoyl-[acp] + H2O (R07764, EC 2.3.1.-, 4.2.1.-). Catalysed by 3-hydroxyacyl-[acyl-carrier-protein] dehydratase: fabZ-1, fabZ-2.
(2E)-Octadecenoyl-[acp] <=> Octadecanoyl-[acyl-carrier protein]. (2E)-Octadecenoyl-[acp] + NADH + H+ <=> Octadecanoyl-[acyl-carrier protein] + NAD+ (R07765, EC 1.3.1.9). Catalysed by enoyl-[acyl-carrier protein] reductase I: fabI.
Retinol <=> Retinal. Retinol + NAD+ <=> Retinal + NADH + H+ (R02124, EC 1.1.1.1). Catalysed by alcohol dehydrogenase, propanol-preferring: Geob_2516.
CoA <=> Acyl-carrier protein. CoA + Apo-[acyl-carrier protein] <=> Adenosine 3',5'-bisphosphate + Acyl-carrier protein (R01625, EC 2.7.8.7, 2.7.8.-). Catalysed by holo-[acyl-carrier protein] synthase: acpS-1 (Geob_2943); 4'-phosphopantetheinyl transferase: acpS-2 (Geob_3153).
Acyl-carrier protein <=> Pantetheine 4'-phosphate. Acyl-carrier protein + H2O <=> Pantetheine 4'-phosphate + Apo-[acyl-carrier protein] (R01623, EC 3.1.4.14). Catalysed by acyl carrier protein phosphodiesterase: acpH (Geob_1933).
Pantetheine 4'-phosphate <=> Dephospho-CoA. Dephospho-CoA + H2O <=> Pantetheine 4'-phosphate + AMP (R03036, EC 3.6.1.9). Catalysed by nucleoside triphosphate diphosphatase: mazG (Geob_1879).
Acetoacetyl-CoA <=> (S)-3-Hydroxybutanoyl-CoA. (S)-3-Hydroxybutanoyl-CoA + NADP+ <=> Acetoacetyl-CoA + NADPH + H+ (R01976, EC 1.1.1.157). Catalysed by 3-hydroxybutyryl-CoA dehydrogenase: Geob_0162, Geob_0170, Geob_0221, Geob_0244.
Propanoyl-CoA <=> Propanoyl phosphate. Propanoyl-CoA + Orthophosphate <=> Propanoyl phosphate + CoA (R00921, EC 2.3.1.8). Catalysed by phosphate acetyltransferase: pta; phosphate acetyltransferase: Geob_0265.
Fumarate <=> L-Aspartate. L-Aspartate <=> Fumarate + Ammonia (R00490, EC 4.3.1.1). Catalysed by aspartate ammonia-lyase: aspA (Geob_1755).
L-Glutamate <=> L-Glutamine. L-Glutamine + H2O <=> L-Glutamate + Ammonia (R00256, EC 3.5.1.2, 6.3.5.5). Catalysed by carbamoyl-phosphate synthase large subunit: carB; carbamoyl-phosphate synthase small subunit: carA; phosphoribosylformylglycinamidine synthase subunit PurQ / glutaminase: purQ.
L-Glutamate <=> D-Glutamate (R00260, EC 5.1.1.3). Catalysed by glutamate racemase: murI (Geob_1363).
2-Oxoglutarate <=> L-Glutamate. 2 L-Glutamate + NADP+ <=> L-Glutamine + 2-Oxoglutarate + NADPH + H+ (R00114, EC 1.4.1.13). Catalysed by glutamate synthase (NADPH) large chain: gltS.
L-Glutamate <=> (S)-1-Pyrroline-5-carboxylate. (S)-1-Pyrroline-5-carboxylate + NAD+ + 2 H2O <=> L-Glutamate + NADH + H+ (R00707, EC 1.2.1.88). Catalysed by RHH-type transcriptional regulator, proline utilization regulon repressor / proline dehydrogenase / delta 1-pyrroline-5-carboxylate dehydrogenase: putA.
